pyruvate fermentation to isobutanol (engineered) in an organism or community that the file does not name
Subsystem of SRR22360839_bin.14 (ParkinsonLab/Chicken_microbiome), a genome-scale metabolic model of an organism or community that the file does not name. It holds 17 reactions and 2 genes.

- NAD + Ethanol <=> H+ + NADH + Acetaldehyde in the cytosol. Ethanol:NAD+ oxidoreductase (EC 1.1.1.1), encoded by k141_13032_2514_1303.
- NAD + Glycerol <=> H+ + NADH + D-Glyceraldehyde in the cytosol. Glycerol:NAD+ oxidoreductase (EC 1.1.1.21, 1.1.1.139), encoded by k141_12284_5467_4892 or k141_13032_2514_1303.
- NAD + Retinol <=> H+ + NADH + Retinal in the cytosol. Retinol:NAD+ oxidoreductase (EC 1.1.1.1), encoded by k141_13032_2514_1303.
- H+ + NADH + Propanal <=> NAD + Optal in the cytosol. Propane-1,3-diol:NAD+ 1-oxidoreductase (EC 1.1.1.1), encoded by k141_13032_2514_1303.
- NAD + 2-phenylethanol <=> H+ + NADH + alpha-Tolualdehyde in the cytosol. Phenylethylalcohol:NAD+ oxidoreductase (EC 1.1.1.1), encoded by k141_13032_2514_1303.
- NAD + Tyrosol <=> H+ + NADH + 4-Hydroxyphenylacetaldehyde in the cytosol. 4-Hydroxyphenylethanol:NAD+ oxidoreductase (EC 1.1.1.1), encoded by k141_13032_2514_1303.
- NAD + 5beta-Cholestane-3alpha,7alpha,26-triol <=> H+ + NADH + 3alpha,7alpha-Dihydroxy-5beta-cholestan-26-al in the cytosol. rxn03282 (EC 1.1.1.1), encoded by k141_13032_2514_1303.
- NAD + 3,4-Dihydroxyphenylethyleneglycol <=> H+ + NADH + 3,4-Dihydroxymandelaldehyde in the cytosol. 3,4-Dihydroxyphenylethyleneglycol:NAD+ oxidoreductase (EC 1.1.1.1), encoded by k141_13032_2514_1303.
- NAD + Isoamyl alcohol <=> H+ + NADH + 3-Methylbutanal in the cytosol. 3-Methylbutanol:NAD(P) oxidoreductase (EC 1.1.1.1), encoded by k141_13032_2514_1303.
- NAD + 1-Naphthalenemethanol <=> H+ + NADH + 1-Naphthaldehyde in the cytosol. 1-hydroxymethylnaphthalene:NAD+ oxidoreductase (EC 1.1.1.1), encoded by k141_13032_2514_1303.
- NAD + (2-Naphthyl)methanol <=> H+ + NADH + 2-Naphthaldehyde in the cytosol. (2-naphthyl)methanol:NAD+ oxidoreductase (EC 1.1.1.1), encoded by k141_13032_2514_1303.
- H+ + NADH + Chloral hydrate => H2O + NAD + Trichloroethanol in the cytosol. Trichloroethanol:NAD+ oxidoreductase (EC 1.1.1.1), encoded by k141_13032_2514_1303.
- H+ + NADH + Aldophosphamide <=> NAD + Alcophosphamide in the cytosol. alcophosphamide:NAD+ oxidoreductase (EC 1.1.1.1), encoded by k141_13032_2514_1303.
- NAD + 2-Phenyl-1,3-propanediol monocarbamate <=> H+ + NADH + 3-Carbamoyl-2-phenylpropionaldehyde in the cytosol. 2-phenyl-1,3-propanediol monocarbamate:NAD+ oxidoreductase (EC 1.1.1.1), encoded by k141_13032_2514_1303.
- NAD + 4-Hydroxy-5-phenyltetrahydro-1,3-oxazin-2-one <=> H+ + NADH + 5-Phenyl-1,3-oxazinane-2,4-dione in the cytosol. 4-hydroxy-5-phenyltetrahydro-1,3-oxazin-2-one:NAD+ oxidoreductase (EC 1.1.1.1), encoded by k141_13032_2514_1303.
- NAD + trans-3-Chloro-2-propene-1-ol <=> H+ + NADH + 3-Chloroallyl aldehyde in the cytosol. trans-3-Chloro-2-propene-1-ol:NAD+ oxidoreductase (EC 1.1.1.1), encoded by k141_13032_2514_1303.
- NAD + cis-3-Chloro-2-propene-1-ol <=> H+ + NADH + cis-3-Chloroallyl aldehyde in the cytosol. cis-3-Chloro-2-propene-1-ol:NAD+ oxidoreductase (EC 1.1.1.1), encoded by k141_13032_2514_1303.